Alanine, aspartate and glutamate metabolism in Gardnerella vaginalis
Subsystem of 2702.527 (emmamglass/bacterialvaginosis_interactions), a genome-scale metabolic model of Gardnerella vaginalis. It holds 9 reactions and 13 genes.
The model file names no subsystems; reactions are grouped by the subsystem or pathway that their identifiers have in BiGG, VMH, KEGG or MetaCyc, so a group may be only a fragment of its pathway.
The model names genes by KEGG entries, such as gvg:HMPREF0421_20588. These are probably homologs, not this organism's own genes.

reaction | equation | compartment | EC | gene rule | PMID
rxn27717_c: ARGSS | L-Aspartate + Citrulline + ATP → L-Argininosuccinate + PPi + AMP + 2 H+ | cytosol | 6.3.4.5 | gvg:HMPREF0421_20588 | -
rxn27716_c: 2-(Nomega-L-arginino)succinate arginine-lyase (fumarate-forming) | L-Argininosuccinate ⇌ L-Arginine + Fumarate | cytosol | 4.3.2.1 | gvh:HMPREF9231_0962 | -
rxn19836_c: Glutamate-Ammonia Ligase | ATP + NH3 + L-Glutamate → ADP + Phosphate + L-Glutamine + H+ | cytosol | 6.3.1.2 | gvg:HMPREF0421_20432 or gvg:HMPREF0421_20521 | -
rxn27889_c: GOGAT | NADP + 2 L-Glutamate ⇌ NADPH + 2-Oxoglutarate + L-Glutamine + H+ | cytosol | 1.4.1.13 | pho:PH0876 or dps:DP0632 | -
rxn27887_c: Glutamate Dehydrogenase 2 | H2O + NADP + L-Glutamate ⇌ NADPH + NH3 + 2-Oxoglutarate + H+ | cytosol | 1.4.1.3, 1.4.1.4 | pho:PH0876 or dps:DP0632 | -
rxn38029_c: ALT | 2-Oxoglutarate + L-Alanine ⇌ Pyruvate + L-Glutamate | cytosol | 2.6.1.2 | gvh:HMPREF9231_0108 or gvg:HMPREF0421_20798 | -
rxn30355_c: 2-oxoglutarate-glutamate aminotransferase | 2-Oxoglutarate + L-Aspartate ⇌ L-Glutamate + Oxaloacetate | cytosol | 2.6.1.1 | gvg:HMPREF0421_20325 | -
rxn32371_c: Glucosamine--Fructose-6-Phosphate Aminotransferase (Isomerizing) | L-Glutamine + D-fructose-6-phosphate ⇌ L-Glutamate + D-Glucosamine phosphate | cytosol | 2.6.1.16 | gvh:HMPREF9231_0647 | -
rxn30680_c: GLUN | H2O + L-Glutamine → NH3 + L-Glutamate | cytosol | 3.5.1.2, 3.5.1.38, 6.3.5.4 | gvg:HMPREF0421_20758 or gvg:HMPREF0421_20757 or haxi:HAALTHF_04080n | -